Glutamate metabolism in Helicobacter pylori R046Wa
Subsystem of AGORA2 Helicobacter pylori R046Wa, a genome-scale metabolic model of Helicobacter pylori R046Wa, version 2.01. It holds 7 reactions and 8 genes.
Reactions are grouped by the subsystem they have in other AGORA2 strains.

1. glutamate racemase, EC 5.1.1.3
   D-Glutamate ⇌ L-glutamate  (cytoplasm)
   Genes: 1145116.3.500.peg
   MetaNetX MNXR31606

2. ATP:L-glutamate 1-phosphotransferase
   ATP + L-glutamate + H+ ⇌ ADP + L-Glutamyl 1-phosphate  (cytoplasm)
   Genes: WP_000880040.1 or OUO_RS08415

3. Glutamine Synthetase, EC 6.3.1.2
   ATP + L-glutamate + Ammonium → ADP + L-glutamine + H+ + phosphate  (cytoplasm)
   Genes: 1145116.3.764_18.peg
   Rhea 16172; KEGG R00253; MetaNetX MNXR100024

4. Glutamate Decarboxylase, EC 4.1.1.15
   L-glutamate + H+ → 4-Aminobutanoate + CO2  (cytoplasm)
   Genes: OUO_RS03845 or WP_001158590.1
   Rhea 17788; KEGG R00261; MetaNetX MNXR95942

5. glutamate dehydrogenase (NADP), EC 1.4.1.4
   L-glutamate + H2O + NADP+ ⇌ 2-Oxoglutarate + H+ + NADPH + Ammonium  (cytoplasm)
   Genes: 1145116.3.235_8.peg
   MetaNetX MNXR82980

6. 1-pyrroline-5-carboxylate dehydrogenase, EC 1.5.1.12
   1-Pyrroline-5-carboxylate + 2 H2O + NAD+ → L-glutamate + H+ + NADH  (cytoplasm)
   Genes: OUO_RS09970
   MetaNetX MNXR69619

7. 1-pyrroline-5-carboxylate dehydrogenase, EC 1.5.1.12
   L-Glutamate 5-semialdehyde + H2O + NAD+ → L-glutamate + 2 H+ + NADH  (cytoplasm)
   Genes: OUO_RS09970
   MetaNetX MNXR32297